Organism: Saccharomyces cerevisiae S288C
Source: YMDB

Proteins:
Probable 1-acyl-sn-glycerol-3-phosphate acyltransferase (SLC1, YDL052C, P33333); Glycerol-3-phosphate O-acyltransferase 1 (GPT1, YBL011W, P32784); Glycerol-3-phosphate O-acyltransferase 2 (GPT2, YKR067W, P36148); Lysophospholipid acyltransferase (ALE1, YOR175C, Q08548); CDP-diacylglycerol--glycerol-3-phosphate 3-phosphatidyltransferase (PGS1, YCL004W, P25578); Phosphatidate cytidylyltransferase (CDS1, YBR029C, P38221); Cardiolipin synthase (CRD1, YDL142C, Q07560); Lipase 5 (TGL5, YOR081C, Q12043); Lipase 4 (TGL4, YKR089C, P36165); Phosphatidylglycerophosphatase GEP4, mitochondrial (GEP4, YHR100C, P38812); Taz1p (N1NWI7); Cld1p (N1P9W4); Mitochondrial distribution and morphology protein 35 (MDM35, YKL053C-A, O60200); Mitochondrial distribution and morphology protein 10 (MDM10, YAL010C, P18409); Maintenance of mitochondrial morphology protein 1 (MMM1, YLL006W, P41800); Mitochondrial distribution and morphology protein 34 (MDM34, YGL219C, P53083); Phosphatidate cytidylyltransferase, mitochondrial (TAM41, YGR046W, P53230); Protein UPS1, mitochondrial (UPS1, YLR193C, Q05776); Lysophosphatidic acid:oleoyl-CoA acyltransferase 1 (LOA1, YPR139C, Q06508); Mitochondrial distribution and morphology protein 12 (MDM12, YOL009C, Q92328)

Metabolites:
Coenzyme A; Glycerol 3-phosphate; Pyrophosphate; LPA(16:0/0:0); Cytidine triphosphate; Palmityl-CoA; Dihydroxyacetone phosphate; Cytidine monophosphate; NADPH; NADP; hexadec-2-enoyl-CoA; palmitoyl-CoA; hydron; water; phosphate; PA(16:0/16:1(9Z)); CL(10:0/16:0/16:0/28:0); 1-MLCL(0:0/10:0/16:0/16:0); 2-MLCL(10:0/16:0/16:0/0:0); CDP-DG(10:0/16:0); CDP-DG(16:0/28:0); PA(10:0/16:0); PGP(16:0/16:0); PG(16:0/16:0); Glycerone phosphate

Reactions of these enzymes among the pathway's metabolites:
1. PA(10:0/16:0) + Hydrogen Ion + Cytidine triphosphate => Pyrophosphate + CDP-DG(10:0/16:0); enzyme: Phosphatidate cytidylyltransferase (CDS1), Phosphatidate cytidylyltransferase, mitochondrial (TAM41)
2. CDP-DG(10:0/16:0) + Glycerol 3-phosphate => PGP(16:0/16:0) + Hydrogen Ion + Cytidine monophosphate; enzyme: CDP-diacylglycerol--glycerol-3-phosphate 3-phosphatidyltransferase (PGS1)
3. PGP(16:0/16:0) + water => phosphate + PG(16:0/16:0); enzyme: Phosphatidylglycerophosphatase GEP4, mitochondrial (GEP4)
4. PG(16:0/16:0) + CDP-DG(16:0/28:0) => Cytidine monophosphate + Hydrogen Ion + CL(10:0/16:0/16:0/28:0); enzyme: Cardiolipin synthase (CRD1)
5. CL(10:0/16:0/16:0/28:0) => 1-MLCL(0:0/10:0/16:0/16:0); enzyme: Cld1p (N1P9W4)
6. 2-MLCL(10:0/16:0/16:0/0:0) => CL(10:0/16:0/16:0/28:0); enzyme: Taz1p (N1NWI7)

Pathway: Cardiolipin Biosynthesis CL(10:0/16:0/16:0/28:0) (PW005179)